A KEGG organism pathway
Organism: Ruegeria sp. TM1040 (Prokaryotes > Bacteria > Alphaproteobacteria > Ruegeria) (part 2 of 2)
Genes are placed on KEGG's reference pathway by orthology. The organism may not use every step.

[Reaction sequence 14 (genes listed for only part of it)]
(4) 3-Hydroxyglutaryl-[acp] methyl ester => Enoylglutaryl-[acp] methyl ester. 3-Hydroxyglutaryl-[acp] methyl ester <=> Enoylglutaryl-[acp] methyl ester + H2O (R10117, EC 4.2.1.59). Catalysed by 3-hydroxyacyl-[acyl-carrier-protein] dehydratase: TM1040_1405.
(5) Enoylglutaryl-[acp] methyl ester => Glutaryl-[acp] methyl ester. Enoylglutaryl-[acp] methyl ester + NADPH + H+ <=> Glutaryl-[acp] methyl ester + NADP+ (R10118, EC 1.3.1.10). Catalysed by enoyl-[acyl-carrier protein] reductase I: TM1040_0180, TM1040_1147.
(6) Glutaryl-[acp] methyl ester => 3-Ketopimeloyl-[acp] methyl ester. Glutaryl-[acp] methyl ester + Malonyl-[acyl-carrier protein] <=> 3-Ketopimeloyl-[acp] methyl ester + CO2 + Acyl-carrier protein (R10119, EC 2.3.1.179, 2.3.1.41). Catalysed by 3-oxoacyl-[acyl-carrier-protein] synthase I: TM1040_0181; 3-oxoacyl-[acyl-carrier-protein] synthase II: TM1040_1054.
(7) 3-Ketopimeloyl-[acp] methyl ester => 3-Hydroxypimeloyl-[acp] methyl ester. 3-Ketopimeloyl-[acp] methyl ester + NADPH + H+ <=> 3-Hydroxypimeloyl-[acp] methyl ester + NADP+ (R10120, EC 1.1.1.100). Catalysed by 3-oxoacyl-[acyl-carrier protein] reductase: TM1040_1004, TM1040_1051, TM1040_1803.
(8) 3-Hydroxypimeloyl-[acp] methyl ester => Enoylpimeloyl-[acp] methyl ester. 3-Hydroxypimeloyl-[acp] methyl ester <=> Enoylpimeloyl-[acp] methyl ester + H2O (R10121, EC 4.2.1.59). Catalysed by 3-hydroxyacyl-[acyl-carrier-protein] dehydratase: TM1040_1405.
(9) Enoylpimeloyl-[acp] methyl ester => Pimeloyl-[acyl-carrier protein] methyl ester. Enoylpimeloyl-[acp] methyl ester + NADPH + H+ <=> Pimeloyl-[acyl-carrier protein] methyl ester + NADP+ (R10122, EC 1.3.1.10). Catalysed by enoyl-[acyl-carrier protein] reductase I: TM1040_0180, TM1040_1147.
(10) Pimeloyl-[acyl-carrier protein] methyl ester => Pimeloyl-[acyl-carrier protein]. Reaction R09725. No gene is listed for this step.

[Reaction sequence 15 (genes listed for only part of it)]
(1) GTP => 2,5-Diamino-6-(5-phospho-D-ribosylamino)pyrimidin-4(3H)-one. Reaction R00425 (ribBA, TM1040_2129), as in step 1 of reaction sequence 13.
(2) 2,5-Diamino-6-(5-phospho-D-ribosylamino)pyrimidin-4(3H)-one => Dihydroneopterin phosphate. Reaction R11072. No gene is listed for this step.
(3) Dihydroneopterin phosphate => 7,8-Dihydroneopterin. Reaction R04621. No gene is listed for this step.
(4) 7,8-Dihydroneopterin => 6-(Hydroxymethyl)-7,8-dihydropterin. 7,8-Dihydroneopterin <=> Glycolaldehyde + 6-(Hydroxymethyl)-7,8-dihydropterin (R03504, EC 4.1.2.25). Catalysed by 7,8-dihydroneopterin aldolase/epimerase/oxygenase: TM1040_2307.
(5) 6-(Hydroxymethyl)-7,8-dihydropterin => 6-Hydroxymethyl-7,8-dihydropterin diphosphate. ATP + 6-(Hydroxymethyl)-7,8-dihydropterin <=> AMP + 6-Hydroxymethyl-7,8-dihydropterin diphosphate (R03503, EC 2.7.6.3). Catalysed by 2-amino-4-hydroxy-6-hydroxymethyldihydropteridine diphosphokinase: TM1040_2567.
(6) From the product of step 4: 6-(Hydroxymethyl)-7,8-dihydropterin => Dihydropteroate. 6-(Hydroxymethyl)-7,8-dihydropterin + 4-Aminobenzoate <=> Dihydropteroate + H2O (R03066, EC 2.5.1.15). Catalysed by dihydropteroate synthase: TM1040_2306.
(7) From the product of step 5: 6-Hydroxymethyl-7,8-dihydropterin diphosphate => Dihydropteroate. 6-Hydroxymethyl-7,8-dihydropterin diphosphate + 4-Aminobenzoate <=> Diphosphate + Dihydropteroate (R03067, EC 2.5.1.15). Catalysed by dihydropteroate synthase: TM1040_2306.
(8) Dihydropteroate => Dihydrofolate. ATP + Dihydropteroate + L-Glutamate <=> ADP + Orthophosphate + Dihydrofolate (R02237, EC 6.3.2.12, 6.3.2.17). Catalysed by dihydrofolate synthase / folylpolyglutamate synthase: TM1040_2675.
(9) Dihydrofolate <=> Tetrahydrofolate. Tetrahydrofolate + NAD+ <=> Dihydrofolate + NADH + H+ (R00936, EC 1.5.1.3). Catalysed by dihydrofolate reductase: TM1040_1728. Alternatively: Tetrahydrofolate + NADP+ <=> Dihydrofolate + NADPH + H+ (R00939, EC 1.5.1.3). Catalysed by dihydrofolate reductase: TM1040_1728.

[Reaction sequence 16]
(1) L-Glutamine => Carbamoyl phosphate. 2 ATP + L-Glutamine + HCO3- + H2O <=> 2 ADP + Orthophosphate + L-Glutamate + Carbamoyl phosphate (R00575, EC 6.3.5.5). Catalysed by carbamoyl-phosphate synthase large subunit: TM1040_0632; carbamoyl-phosphate synthase small subunit: TM1040_2294.
(2) Carbamoyl phosphate => N-Carbamoyl-L-aspartate. Carbamoyl phosphate + L-Aspartate <=> Orthophosphate + N-Carbamoyl-L-aspartate (R01397, EC 2.1.3.2). Catalysed by aspartate carbamoyltransferase catalytic subunit: TM1040_3070.
(3) N-Carbamoyl-L-aspartate => (S)-Dihydroorotate. (S)-Dihydroorotate + H2O <=> N-Carbamoyl-L-aspartate (R01993, EC 3.5.2.3). Catalysed by dihydroorotase: TM1040_1776, TM1040_3072.
(4) (S)-Dihydroorotate => Orotate. (S)-Dihydroorotate + Quinone <=> Orotate + Hydroquinone (R01868, EC 1.3.5.2). Catalysed by dihydroorotate dehydrogenase: TM1040_1550.
(5) Orotate + 5-Phospho-alpha-D-ribose 1-diphosphate => Orotidine 5'-phosphate. Orotidine 5'-phosphate + Diphosphate <=> Orotate + 5-Phospho-alpha-D-ribose 1-diphosphate (R01870, EC 2.4.2.10). Catalysed by orotate phosphoribosyltransferase: TM1040_1777.
(6) Orotidine 5'-phosphate => UMP. Orotidine 5'-phosphate <=> UMP + CO2 (R00965, EC 4.1.1.23). Catalysed by orotidine-5'-phosphate decarboxylase: TM1040_0129.

[Reaction sequence 17 (genes listed for only part of it)]
(1) L-Tryptophan => L-Formylkynurenine. L-Tryptophan + Oxygen <=> L-Formylkynurenine (R00678, EC 1.13.11.11). Catalysed by tryptophan 2,3-dioxygenase: TM1040_2226.
(2) L-Formylkynurenine => L-Kynurenine. Reaction R01959. No gene is listed for this step.
(3) L-Kynurenine => 3-Hydroxy-L-kynurenine. Reaction R01960. No gene is listed for this step.
(4) 3-Hydroxy-L-kynurenine => 3-Hydroxyanthranilate. 3-Hydroxy-L-kynurenine + H2O <=> 3-Hydroxyanthranilate + L-Alanine (R02668, EC 3.7.1.3). Catalysed by kynureninase: TM1040_2225.
(5) 3-Hydroxyanthranilate => 2-Amino-3-carboxymuconate semialdehyde. 3-Hydroxyanthranilate + Oxygen <=> 2-Amino-3-carboxymuconate semialdehyde (R02665, EC 1.13.11.6). Catalysed by 3-hydroxyanthranilate 3,4-dioxygenase: TM1040_1592.
(6) 2-Amino-3-carboxymuconate semialdehyde => Quinolinate. Quinolinate + H2O <=> 2-Amino-3-carboxymuconate semialdehyde (R04293). Non-enzymatic.
(7) Quinolinate => Nicotinate D-ribonucleotide. Reaction R03348 (TM1040_2248), as in step 3 of reaction sequence 3.
(8) Nicotinate D-ribonucleotide => Deamino-NAD+. Reaction R03005 (TM1040_2258), as in step 4 of reaction sequence 3.
(9) Deamino-NAD+ => NAD+. Reaction R00189 (TM1040_2278), as in step 5 of reaction sequence 3.

[Reaction sequence 18 (genes listed for only part of it)]
(1) Chorismate <=> 4-Hydroxybenzoate. Reaction R01302. No gene is listed for this step.
(2) 4-Hydroxybenzoate + all-trans-Polyprenyl diphosphate => 4-Hydroxy-3-polyprenylbenzoate. all-trans-Polyprenyl diphosphate + 4-Hydroxybenzoate <=> 4-Hydroxy-3-polyprenylbenzoate + Diphosphate (R05000, EC 2.5.1.39). Catalysed by 4-hydroxybenzoate polyprenyltransferase: TM1040_3080.
(3) 4-Hydroxy-3-polyprenylbenzoate => 2-Polyprenylphenol. Reaction R04985. No gene is listed for this step.
(4) 2-Polyprenylphenol => 2-Polyprenyl-6-hydroxyphenol. Reaction R08768. No gene is listed for this step.
(5) 2-Polyprenyl-6-hydroxyphenol => 2-Polyprenyl-6-methoxyphenol. 2-Polyprenyl-6-hydroxyphenol + S-Adenosyl-L-methionine <=> 2-Polyprenyl-6-methoxyphenol + S-Adenosyl-L-homocysteine (R08769, EC 2.1.1.222). Catalysed by 2-polyprenyl-6-hydroxyphenyl methylase / 3-demethylubiquinone-9 3-methyltransferase: TM1040_2906.
(6) 2-Polyprenyl-6-methoxyphenol => 2-Methoxy-6-all-trans-polyprenyl-1,4-benzoquinol. 2-Polyprenyl-6-methoxyphenol + Oxygen <=> 2-Methoxy-6-all-trans-polyprenyl-1,4-benzoquinol + H2O (R12658, EC 1.14.13.-). Catalysed by 2-octaprenyl-6-methoxyphenol hydroxylase: TM1040_0057, TM1040_2299.
(7) 2-Methoxy-6-all-trans-polyprenyl-1,4-benzoquinol => 5-Methoxy-2-methyl-3-(all-trans-polyprenyl)benzene-1,4-diol. S-Adenosyl-L-methionine + 2-Methoxy-6-all-trans-polyprenyl-1,4-benzoquinol <=> S-Adenosyl-L-homocysteine + 5-Methoxy-2-methyl-3-(all-trans-polyprenyl)benzene-1,4-diol (R09737, EC 2.1.1.201). Catalysed by demethylmenaquinone methyltransferase / 2-methoxy-6-polyprenyl-1,4-benzoquinol methylase: TM1040_3028.
(8) 5-Methoxy-2-methyl-3-(all-trans-polyprenyl)benzene-1,4-diol => 3-Demethylubiquinol. Reaction R12067. No gene is listed for this step.
(9) 3-Demethylubiquinol => Ubiquinol. S-Adenosyl-L-methionine + 3-Demethylubiquinol <=> S-Adenosyl-L-homocysteine + Ubiquinol (R12657, EC 2.1.1.64). Catalysed by 2-polyprenyl-6-hydroxyphenyl methylase / 3-demethylubiquinone-9 3-methyltransferase: TM1040_2906.

[Reaction sequence 19 (genes listed for only part of it)]
(1) D-Erythrose 4-phosphate <=> 4-Phospho-D-erythronate. Reaction R01825. No gene is listed for this step.
(2) 4-Phospho-D-erythronate <=> 2-Oxo-3-hydroxy-4-phosphobutanoate. Reaction R04210. No gene is listed for this step.
(3) 2-Oxo-3-hydroxy-4-phosphobutanoate <=> O-Phospho-4-hydroxy-L-threonine. O-Phospho-4-hydroxy-L-threonine + 2-Oxoglutarate <=> 2-Oxo-3-hydroxy-4-phosphobutanoate + L-Glutamate (R05085, EC 2.6.1.52). Catalysed by phosphoserine aminotransferase: TM1040_3020.
(4) O-Phospho-4-hydroxy-L-threonine => 2-Amino-3-oxo-4-phosphonooxybutyrate. O-Phospho-4-hydroxy-L-threonine + NAD+ <=> 2-Amino-3-oxo-4-phosphonooxybutyrate + NADH + H+ (R05681, EC 1.1.1.262). Catalysed by 4-hydroxythreonine-4-phosphate dehydrogenase: TM1040_0945.
(5) 2-Amino-3-oxo-4-phosphonooxybutyrate => 3-Amino-2-oxopropyl phosphate. 2-Amino-3-oxo-4-phosphonooxybutyrate <=> 3-Amino-2-oxopropyl phosphate + CO2 (R07406, EC 1.1.1.262). Catalysed by 4-hydroxythreonine-4-phosphate dehydrogenase: TM1040_0945.
(6) 3-Amino-2-oxopropyl phosphate => Pyridoxine phosphate. 3-Amino-2-oxopropyl phosphate + 1-Deoxy-D-xylulose 5-phosphate <=> Pyridoxine phosphate + Orthophosphate + 2 H2O (R05838, EC 2.6.99.2). Catalysed by pyridoxine 5-phosphate synthase: TM1040_2563.
(7) Pyridoxine phosphate => Pyridoxal phosphate. Pyridoxine phosphate + Oxygen <=> Hydrogen peroxide + Pyridoxal phosphate (R00278, EC 1.4.3.5). Catalysed by pyridoxamine 5'-phosphate oxidase: TM1040_1148.

[Reaction sequence 20 (genes listed for only part of it)]
(1) Sulfur-carrier protein => Adenylyl-[sulfur-carrier protein]. Reaction R07459. No gene is listed for this step.
(2) Adenylyl-[sulfur-carrier protein] => Thiocarboxy-[sulfur-carrier protein]. Reaction R07461. No gene is listed for this step.
(3) New starting compound: Glycine => Iminoglycine. Glycine + Oxygen <=> Iminoglycine + Hydrogen peroxide (R07463, EC 1.4.3.19). Catalysed by glycine oxidase: TM1040_0146, TM1040_3650.
(4) 1-Deoxy-D-xylulose 5-phosphate + Iminoglycine + Thiocarboxy-[sulfur-carrier protein] => 2-[(2R,5Z)-2-Carboxy-4-methylthiazol-5(2H)-ylidene]ethyl phosphate. 1-Deoxy-D-xylulose 5-phosphate + Iminoglycine + Thiocarboxy-[sulfur-carrier protein] <=> 2-[(2R,5Z)-2-Carboxy-4-methylthiazol-5(2H)-ylidene]ethyl phosphate + Sulfur-carrier protein + 2 H2O (R10247, EC 2.8.1.10). Catalysed by thiazole synthase: TM1040_3652.
(5) 2-[(2R,5Z)-2-Carboxy-4-methylthiazol-5(2H)-ylidene]ethyl phosphate => 2-(2-Carboxy-4-methylthiazol-5-yl)ethyl phosphate. Reaction R09977. No gene is listed for this step.
(6) New starting compound: Aminoimidazole ribotide => 4-Amino-2-methyl-5-(phosphooxymethyl)pyrimidine. Aminoimidazole ribotide + S-Adenosyl-L-methionine <=> 4-Amino-2-methyl-5-(phosphooxymethyl)pyrimidine + 5'-Deoxyadenosine + L-Methionine + Formate + CO (R03472, EC 4.1.99.17). Catalysed by phosphomethylpyrimidine synthase: TM1040_2054.
(7) 4-Amino-2-methyl-5-(phosphooxymethyl)pyrimidine => 4-Amino-5-hydroxymethyl-2-methylpyrimidine diphosphate. ATP + 4-Amino-2-methyl-5-(phosphooxymethyl)pyrimidine <=> ADP + 4-Amino-5-hydroxymethyl-2-methylpyrimidine diphosphate (R04509, EC 2.7.4.7). Catalysed by hydroxymethylpyrimidine/phosphomethylpyrimidine kinase: TM1040_3649.
(8) 4-Amino-5-hydroxymethyl-2-methylpyrimidine diphosphate + 2-(2-Carboxy-4-methylthiazol-5-yl)ethyl phosphate => Thiamin monophosphate. 4-Amino-5-hydroxymethyl-2-methylpyrimidine diphosphate + 2-(2-Carboxy-4-methylthiazol-5-yl)ethyl phosphate <=> Thiamin monophosphate + Diphosphate + CO2 (R10712, EC 2.5.1.3). Catalysed by thiamine-phosphate pyrophosphorylase: TM1040_1337, TM1040_3653.
(9) Thiamin monophosphate => Thiamin diphosphate. Reaction R00617. No gene is listed for this step.

[Reaction sequence 21 (genes listed for only part of it)]
(1) L-Valine <=> 3-Methyl-2-oxobutanoic acid. L-Valine + 2-Oxoglutarate <=> 3-Methyl-2-oxobutanoic acid + L-Glutamate (R01214, EC 2.6.1.42). Catalysed by branched-chain amino acid aminotransferase: TM1040_2926, aminotransferase (TM1040_3729).
(2) 3-Methyl-2-oxobutanoic acid => 2-Dehydropantoate. 5,10-Methylenetetrahydrofolate + 3-Methyl-2-oxobutanoic acid + H2O <=> Tetrahydrofolate + 2-Dehydropantoate (R01226, EC 2.1.2.11). Catalysed by 3-methyl-2-oxobutanoate hydroxymethyltransferase: TM1040_3438.
(3) 2-Dehydropantoate => (R)-Pantoate. Reaction R02472. No gene is listed for this step.
(4) New starting compound: L-Aspartate => beta-Alanine. Reaction R00489. No gene is listed for this step.
(5) (R)-Pantoate + beta-Alanine => Pantothenate. ATP + (R)-Pantoate + beta-Alanine <=> AMP + Diphosphate + Pantothenate (R02473, EC 6.3.2.1). Catalysed by pantoate--beta-alanine ligase: TM1040_3439.

[Further reactions]
  Demethylmenaquinol => Menaquinol. Demethylmenaquinol + S-Adenosyl-L-methionine <=> Menaquinol + S-Adenosyl-L-homocysteine (R09736, EC 2.1.1.163). Catalysed by demethylmenaquinone methyltransferase / 2-methoxy-6-polyprenyl-1,4-benzoquinol methylase: TM1040_3028.
  Coproporphyrin III => Fe-coproporphyrin III. Fe-coproporphyrin III + 2 H+ <=> Coproporphyrin III + Fe2+ (R11329, EC 4.99.1.9). Catalysed by protoporphyrin/coproporphyrin ferrochelatase: TM1040_2900.
  Glycine => 5-Aminolevulinate. Succinyl-CoA + Glycine <=> 5-Aminolevulinate + CoA + CO2 (R00830, EC 2.3.1.37). Catalysed by 5-aminolevulinate synthase: TM1040_0860.
  D-Glucose 1-phosphate => UDP-glucose. UTP + D-Glucose 1-phosphate <=> Diphosphate + UDP-glucose (R00289, EC 2.7.7.9). Catalysed by UTP--glucose-1-phosphate uridylyltransferase: TM1040_0015.
  UDP-glucose => UDP-glucuronate. UDP-glucose + H2O + 2 NAD+ <=> UDP-glucuronate + 2 NADH + 2 H+ (R00286, EC 1.1.1.22). Catalysed by UDPglucose 6-dehydrogenase: TM1040_3775.
  beta-D-Glucuronoside => D-Glucuronate. H2O + beta-D-Glucuronoside <=> D-Glucuronate + Alcohol (R01478, EC 3.2.1.31). Catalysed by beta-glucuronidase: TM1040_3871.
  Thiamine => Thiamin diphosphate. ATP + Thiamine <=> AMP + Thiamin diphosphate (R00619, EC 2.7.6.2). Catalysed by thiamine pyrophosphokinase: TM1040_1966.
  3-Aminopropanal => beta-Alanine. 3-Aminopropanal + NAD+ + H2O <=> beta-Alanine + NADH + H+ (R00904, EC 1.2.1.3). Catalysed by aldehyde dehydrogenase (NAD+): TM1040_0074, TM1040_0096, TM1040_0847, TM1040_3321.
  Chorismate => 4-Amino-4-deoxychorismate. Chorismate + L-Glutamine <=> 4-Amino-4-deoxychorismate + L-Glutamate (R01716, EC 2.6.1.85). Catalysed by para-aminobenzoate synthetase component I: TM1040_0633.
  4-Amino-4-deoxychorismate => 4-Aminobenzoate. 4-Amino-4-deoxychorismate <=> 4-Aminobenzoate + Pyruvate (R05553, EC 4.1.3.38). Catalysed by 4-amino-4-deoxychorismate lyase: TM1040_0634.
  Phylloquinone => Phylloquinol. Phylloquinone + NADH + H+ <=> Phylloquinol + NAD+ (R03816, EC 1.6.5.2). Catalysed by NAD(P)H dehydrogenase (quinone): TM1040_3284.
  Heme => Heme O. Heme + H2O + trans,trans-Farnesyl diphosphate <=> Heme O + Diphosphate (R07411, EC 2.5.1.141). Catalysed by heme o synthase: TM1040_2335.
  Heme O => Heme A. Heme O + H2O + 2 Acceptor <=> Heme A + 2 Reduced acceptor (R07412, EC 1.17.99.9). Catalysed by heme a synthase: TM1040_1335.
  GTP => 7,8-Dihydroneopterin 3'-triphosphate. GTP + H2O <=> 7,8-Dihydroneopterin 3'-triphosphate + Formate (R00424, EC 3.5.4.16). Catalysed by GTP cyclohydrolase IB: TM1040_1937.
  7,8-Dihydroneopterin 3'-triphosphate => 6-Pyruvoyltetrahydropterin. 7,8-Dihydroneopterin 3'-triphosphate <=> 6-Pyruvoyltetrahydropterin + Triphosphate (R04286, EC 4.2.3.12). Catalysed by 6-pyruvoyltetrahydropterin/6-carboxytetrahydropterin synthase: TM1040_2046.
  4-Methyl-5-(2-phosphooxyethyl)thiazole + 4-Amino-5-hydroxymethyl-2-methylpyrimidine diphosphate => Thiamin monophosphate. 4-Amino-5-hydroxymethyl-2-methylpyrimidine diphosphate + 4-Methyl-5-(2-phosphooxyethyl)thiazole <=> Diphosphate + Thiamin monophosphate (R03223, EC 2.5.1.3). Catalysed by thiamine-phosphate pyrophosphorylase: TM1040_1337, TM1040_3653.
  Menaquinone => Menaquinol. Menaquinone + H+ + NADH <=> Menaquinol + NAD+ (R02964, EC 1.6.5.2). Catalysed by NAD(P)H dehydrogenase (quinone): TM1040_3284.
  NAD+ => NADP+. ATP + NAD+ <=> ADP + NADP+ (R00104, EC 2.7.1.23). Catalysed by NAD+ kinase: TM1040_1578.
  Dihydrofolate <=> Folate. Dihydrofolate + NAD+ <=> Folate + NADH + H+ (R02235, EC 1.5.1.3). Catalysed by dihydrofolate reductase: TM1040_1728.
  Folate => Tetrahydrofolate. Tetrahydrofolate + 2 NAD+ <=> Folate + 2 NADH + 2 H+ (R00937, EC 1.5.1.3). Catalysed by dihydrofolate reductase: TM1040_1728.
  Tetrahydrofolate <=> THF-L-glutamate. ATP + Tetrahydrofolate + L-Glutamate <=> ADP + Orthophosphate + THF-L-glutamate (R00942, EC 6.3.2.17). Catalysed by dihydrofolate synthase / folylpolyglutamate synthase: TM1040_2675.
  Folate => Tetrahydrofolate. Tetrahydrofolate + 2 NADP+ <=> Folate + 2 NADPH + 2 H+ (R00940, EC 1.5.1.3). Catalysed by dihydrofolate reductase: TM1040_1728.
  Dihydrofolate <=> Folate. Dihydrofolate + NADP+ <=> Folate + NADPH + H+ (R02236, EC 1.5.1.3). Catalysed by dihydrofolate reductase: TM1040_1728.
  UDP-glucuronate <=> UDP-D-galacturonate (R01385, EC 5.1.3.6). Catalysed by UDP-glucuronate 4-epimerase: TM1040_3776.
  Thiamine => 5-(2-Hydroxyethyl)-4-methylthiazole + 4-Amino-5-hydroxymethyl-2-methylpyrimidine. Thiamine + H2O <=> 4-Amino-5-hydroxymethyl-2-methylpyrimidine + 5-(2-Hydroxyethyl)-4-methylthiazole + H+ (R02133, EC 3.5.99.2). Catalysed by thiaminase (transcriptional activator TenA): TM1040_3656.
  4-Amino-5-hydroxymethyl-2-methylpyrimidine => 4-Amino-2-methyl-5-(phosphooxymethyl)pyrimidine. ATP + 4-Amino-5-hydroxymethyl-2-methylpyrimidine <=> ADP + 4-Amino-2-methyl-5-(phosphooxymethyl)pyrimidine (R03471, EC 2.7.1.49). Catalysed by hydroxymethylpyrimidine/phosphomethylpyrimidine kinase: TM1040_3649.
  Enzyme N6-(dihydrolipoyl)lysine <=> Enzyme N6-(lipoyl)lysine. Enzyme N6-(dihydrolipoyl)lysine + NAD+ <=> Enzyme N6-(lipoyl)lysine + NADH + H+ (R07618, EC 1.8.1.4). Catalysed by dihydrolipoyl dehydrogenase: TM1040_1096, TM1040_2775, TM1040_3504.
  L-Methionine => S-Adenosyl-L-methionine. Orthophosphate + Diphosphate + S-Adenosyl-L-methionine <=> ATP + L-Methionine + H2O (R00177, EC 2.5.1.6). Catalysed by S-adenosylmethionine synthetase: TM1040_0193.
  Nicotinamide => Nicotinate. Nicotinamide + H2O <=> Nicotinate + Ammonia (R01268, EC 3.5.1.19). Catalysed by nicotinamidase/pyrazinamidase: TM1040_3430.
  Nicotinate => Nicotinate D-ribonucleotide. Nicotinate D-ribonucleotide + Diphosphate + ADP + Orthophosphate <=> Nicotinate + 5-Phospho-alpha-D-ribose 1-diphosphate + ATP + H2O + H+ (R01724, EC 6.3.4.21). Catalysed by nicotinate phosphoribosyltransferase: TM1040_3432.
  Cob(I)alamin => Cobamide coenzyme. ATP + Cob(I)alamin <=> Triphosphate + Cobamide coenzyme (R01492, EC 2.5.1.17). Catalysed by cob(I)alamin adenosyltransferase: TM1040_2428; cob(I)alamin adenosyltransferase: TM1040_2207.
  3-(4-Hydroxyphenyl)pyruvate => Homogentisate. 3-(4-Hydroxyphenyl)pyruvate + Oxygen <=> Homogentisate + CO2 (R02521, EC 1.13.11.27). Catalysed by 4-hydroxyphenylpyruvate dioxygenase: TM1040_0582.
  L-Cysteine => [Enzyme]-S-sulfanylcysteine. [Enzyme]-cysteine + L-Cysteine <=> [Enzyme]-S-sulfanylcysteine + L-Alanine (R07460, EC 2.8.1.7). Catalysed by cysteine desulfurase: TM1040_1241.
  Reduced FMN => Dimethylbenzimidazole. Reduced FMN + Oxygen <=> Dimethylbenzimidazole + D-Erythrose 4-phosphate + H2O (R09083, EC 1.13.11.79). Catalysed by 5,6-dimethylbenzimidazole synthase: TM1040_2608.
  7,8-Dihydrobiopterin => Tetrahydrobiopterin. Tetrahydrobiopterin + NADP+ <=> 7,8-Dihydrobiopterin + NADPH + H+ (R11765, EC 1.5.1.3). Catalysed by dihydrofolate reductase: TM1040_1728.
  THF-polyglutamate <=> THF-polyglutamate. ATP + THF-polyglutamate(n) + L-Glutamate <=> ADP + Orthophosphate + THF-polyglutamate(n+1) (R04241, EC 6.3.2.17). Catalysed by dihydrofolate synthase / folylpolyglutamate synthase: TM1040_2675.

The pathway described above: Biosynthesis of cofactors - Ruegeria sp. TM1040
KEGG pathway sit01240

[Modules complete in this genome]
  Adenine ribonucleotide biosynthesis, IMP => ADP,ATP (M00049)
  Pyrimidine ribonucleotide biosynthesis, UMP => UDP/UTP,CDP/CTP (M00052)
  C1-unit interconversion, prokaryotes (M00140)
  NAD biosynthesis, aspartate => quinolinate => NAD (M00115)
  Glutathione biosynthesis, glutamate => glutathione (M00118)
  Coenzyme A biosynthesis, pantothenate => CoA (M00120)
  Cobalamin biosynthesis, cobyrinate a,c-diamide => cobalamin (M00122)
  Lipoic acid biosynthesis, plants and bacteria, octanoyl-ACP => dihydrolipoyl-E2/H (M00881)
  Molybdenum cofactor biosynthesis, GTP => molybdenum cofactor (M00880)
  Cobalamin biosynthesis, aerobic, uroporphyrinogen III => precorrin 2 => cobyrinate a,c-diamide (M00925)
